# Biosynthesis of secondary metabolites - Bacillus velezensis SQR9 (part 1 of 3)
KEGG pathway bamy01110
Organism: Bacillus velezensis SQR9 (Prokaryotes > Bacteria > Bacilli > Bacillus)
Genes are placed on KEGG's reference pathway by orthology. The organism may not use every step.
Class: Pathway map

## Valine/isoleucine biosynthesis, pyruvate => valine / 2-oxobutanoate => isoleucine (module M00019, complete in this genome)
Step 1: Pyruvate <=> (S)-2-Acetolactate. (S)-2-Acetolactate + CO2 <=> 2 Pyruvate (R00226, EC 2.2.1.6). Catalysed by acetolactate synthase I/II/III large subunit: ilvB (V529_28250), alsS (V529_35860); acetolactate synthase I/III small subunit: ilvH (V529_28240).
Step 2: (S)-2-Acetolactate <=> 3-Hydroxy-3-methyl-2-oxobutanoic acid (R05071, EC 1.1.1.86). Catalysed by ketol-acid reductoisomerase: ilvC (V529_28230).
Step 3: 3-Hydroxy-3-methyl-2-oxobutanoic acid <=> (R)-2,3-Dihydroxy-3-methylbutanoate. (R)-2,3-Dihydroxy-3-methylbutanoate + NADP+ <=> 3-Hydroxy-3-methyl-2-oxobutanoic acid + NADPH + H+ (R04440, EC 1.1.1.86). Catalysed by ketol-acid reductoisomerase: ilvC.
- Alternative to steps 2-3: (S)-2-Acetolactate => (R)-2,3-Dihydroxy-3-methylbutanoate. (R)-2,3-Dihydroxy-3-methylbutanoate + NADP+ <=> (S)-2-Acetolactate + NADPH + H+ (R04439, EC 1.1.1.86). Catalysed by ketol-acid reductoisomerase: ilvC.
Step 4: (R)-2,3-Dihydroxy-3-methylbutanoate <=> 3-Methyl-2-oxobutanoic acid. (R)-2,3-Dihydroxy-3-methylbutanoate <=> 3-Methyl-2-oxobutanoic acid + H2O (R04441, EC 4.2.1.9). Catalysed by dihydroxy-acid dehydratase: ilvD (V529_22060).
Step 5: 3-Methyl-2-oxobutanoic acid <=> L-Valine. L-Valine + 2-Oxoglutarate <=> 3-Methyl-2-oxobutanoic acid + L-Glutamate (R01214, EC 2.6.1.42). Catalysed by branched-chain amino acid aminotransferase: ybgE (V529_02380), ywaA (V529_38470).
Step 6: New starting compound: 2-Oxobutanoate <=> (S)-2-Aceto-2-hydroxybutanoate. Pyruvate + 2-Oxobutanoate <=> (S)-2-Aceto-2-hydroxybutanoate + CO2 (R08648, EC 2.2.1.6). Catalysed by acetolactate synthase I/II/III large subunit: ilvB, alsS; acetolactate synthase I/III small subunit: ilvH.
Step 7: (S)-2-Aceto-2-hydroxybutanoate <=> (R)-3-Hydroxy-3-methyl-2-oxopentanoate (R05069, EC 1.1.1.86). Catalysed by ketol-acid reductoisomerase: ilvC.
Step 8: (R)-3-Hydroxy-3-methyl-2-oxopentanoate <=> (R)-2,3-Dihydroxy-3-methylpentanoate. (R)-2,3-Dihydroxy-3-methylpentanoate + NADP+ <=> (R)-3-Hydroxy-3-methyl-2-oxopentanoate + NADPH + H+ (R05068, EC 1.1.1.86). Catalysed by ketol-acid reductoisomerase: ilvC.
Step 9: (R)-2,3-Dihydroxy-3-methylpentanoate <=> (S)-3-Methyl-2-oxopentanoic acid. (R)-2,3-Dihydroxy-3-methylpentanoate <=> (S)-3-Methyl-2-oxopentanoic acid + H2O (R05070, EC 4.2.1.9). Catalysed by dihydroxy-acid dehydratase: ilvD.
Step 10: (S)-3-Methyl-2-oxopentanoic acid <=> L-Isoleucine. L-Isoleucine + 2-Oxoglutarate <=> (S)-3-Methyl-2-oxopentanoic acid + L-Glutamate (R02199, EC 2.6.1.42). Catalysed by branched-chain amino acid aminotransferase: ybgE, ywaA.

## Histidine biosynthesis, PRPP => histidine (module M00026, complete in this genome)
Step 1: 5-Phospho-alpha-D-ribose 1-diphosphate <=> 1-(5-Phospho-D-ribosyl)-ATP. 1-(5-Phospho-D-ribosyl)-ATP + Diphosphate <=> ATP + 5-Phospho-alpha-D-ribose 1-diphosphate (R01071, EC 2.4.2.17). Catalysed by ATP phosphoribosyltransferase: hisG (V529_34810); ATP phosphoribosyltransferase regulatory subunit: hisZ (V529_34820).
Step 2: 1-(5-Phospho-D-ribosyl)-ATP <=> Phosphoribosyl-AMP. 1-(5-Phospho-D-ribosyl)-ATP + H2O <=> Phosphoribosyl-AMP + Diphosphate (R04035, EC 3.6.1.31). Catalysed by phosphoribosyl-AMP cyclohydrolase / phosphoribosyl-ATP pyrophosphohydrolase: hisI (V529_34750).
Step 3: Phosphoribosyl-AMP <=> 5-(5-Phospho-D-ribosylaminoformimino)-1-(5-phosphoribosyl)-imidazole-4-carboxamide. Phosphoribosyl-AMP + H2O <=> 5-(5-Phospho-D-ribosylaminoformimino)-1-(5-phosphoribosyl)-imidazole-4-carboxamide (R04037, EC 3.5.4.19). Catalysed by phosphoribosyl-AMP cyclohydrolase / phosphoribosyl-ATP pyrophosphohydrolase: hisI.
Step 4: 5-(5-Phospho-D-ribosylaminoformimino)-1-(5-phosphoribosyl)-imidazole-4-carboxamide <=> N-(5'-Phospho-D-1'-ribulosylformimino)-5-amino-1-(5''-phospho-D-ribosyl)-4-imidazolecarboxamide (R04640, EC 5.3.1.16). Catalysed by phosphoribosylformimino-5-aminoimidazole carboxamide ribotide isomerase: hisA (V529_34770).
Step 5: N-(5'-Phospho-D-1'-ribulosylformimino)-5-amino-1-(5''-phospho-D-ribosyl)-4-imidazolecarboxamide <=> D-erythro-1-(Imidazol-4-yl)glycerol 3-phosphate. N-(5'-Phospho-D-1'-ribulosylformimino)-5-amino-1-(5''-phospho-D-ribosyl)-4-imidazolecarboxamide + L-Glutamine <=> D-erythro-1-(Imidazol-4-yl)glycerol 3-phosphate + 1-(5'-Phosphoribosyl)-5-amino-4-imidazolecarboxamide + L-Glutamate (R04558, EC 4.3.2.10). Catalysed by imidazole glycerol-phosphate synthase subunit HisF: hisF (V529_34760); imidazole glycerol-phosphate synthase subunit HisH: hisH (V529_34780).
Step 6: D-erythro-1-(Imidazol-4-yl)glycerol 3-phosphate <=> 3-(Imidazol-4-yl)-2-oxopropyl phosphate. D-erythro-1-(Imidazol-4-yl)glycerol 3-phosphate <=> 3-(Imidazol-4-yl)-2-oxopropyl phosphate + H2O (R03457, EC 4.2.1.19). Catalysed by imidazoleglycerol-phosphate dehydratase: hisB (V529_34790).
Step 7: 3-(Imidazol-4-yl)-2-oxopropyl phosphate <=> L-Histidinol phosphate. L-Histidinol phosphate + 2-Oxoglutarate <=> 3-(Imidazol-4-yl)-2-oxopropyl phosphate + L-Glutamate (R03243, EC 2.6.1.9). Catalysed by histidinol-phosphate aminotransferase: hisC (V529_23460).
Step 8: L-Histidinol phosphate <=> L-Histidinol. L-Histidinol phosphate + H2O <=> L-Histidinol + Orthophosphate (R03013, EC 3.1.3.15). Catalysed by histidinol-phosphatase (PHP family): hisJ (V529_29450).
Step 9: L-Histidinol <=> L-Histidinal. L-Histidinol + NAD+ <=> L-Histidinal + NADH + H+ (R03012, EC 1.1.1.23). Catalysed by histidinol dehydrogenase: hisD (V529_34800).
Step 10: L-Histidinal <=> L-Histidine. L-Histidinal + H2O + NAD+ <=> L-Histidine + NADH + H+ (R01163, EC 1.1.1.23). Catalysed by histidinol dehydrogenase: hisD.

## Riboflavin biosynthesis, plants and bacteria, GTP => riboflavin/FMN/FAD (module M00125, complete in this genome)
Step 1: GTP <=> 2,5-Diamino-6-(5-phospho-D-ribosylamino)pyrimidin-4(3H)-one. GTP + 4 H2O <=> Formate + 2,5-Diamino-6-(5-phospho-D-ribosylamino)pyrimidin-4(3H)-one + 2 Orthophosphate (R00425, EC 3.5.4.25). Catalysed by 3,4-dihydroxy 2-butanone 4-phosphate synthase / GTP cyclohydrolase II: ribA (V529_24100).
Step 2: 2,5-Diamino-6-(5-phospho-D-ribosylamino)pyrimidin-4(3H)-one <=> 5-Amino-6-(5'-phosphoribosylamino)uracil. 2,5-Diamino-6-(5-phospho-D-ribosylamino)pyrimidin-4(3H)-one + H2O <=> 5-Amino-6-(5'-phosphoribosylamino)uracil + Ammonia (R03459, EC 3.5.4.26). Catalysed by diaminohydroxyphosphoribosylaminopyrimidine deaminase / 5-amino-6-(5-phosphoribosylamino)uracil reductase: ribD (V529_24120).
Step 3: 5-Amino-6-(5'-phosphoribosylamino)uracil <=> 5-Amino-6-(5'-phospho-D-ribitylamino)uracil. 5-Amino-6-(5'-phospho-D-ribitylamino)uracil + NADP+ <=> 5-Amino-6-(5'-phosphoribosylamino)uracil + NADPH + H+ (R03458, EC 1.1.1.193). Catalysed by diaminohydroxyphosphoribosylaminopyrimidine deaminase / 5-amino-6-(5-phosphoribosylamino)uracil reductase: ribD.
Step 4: 5-Amino-6-(5'-phospho-D-ribitylamino)uracil <=> 5-Amino-6-(1-D-ribitylamino)uracil. 5-Amino-6-(5'-phospho-D-ribitylamino)uracil + H2O <=> 5-Amino-6-(1-D-ribitylamino)uracil + Orthophosphate (R07280, EC 3.1.3.104). Catalysed by 5-amino-6-(5-phospho-D-ribitylamino)uracil phosphatase: V529_03890, V529_10590, V529_35660.
Step 5: New starting compound: D-Ribulose 5-phosphate <=> L-3,4-Dihydroxybutan-2-one 4-phosphate. D-Ribulose 5-phosphate <=> L-3,4-Dihydroxybutan-2-one 4-phosphate + Formate (R07281, EC 4.1.99.12). Catalysed by 3,4-dihydroxy 2-butanone 4-phosphate synthase / GTP cyclohydrolase II: ribA.
Step 6: 5-Amino-6-(1-D-ribitylamino)uracil + L-3,4-Dihydroxybutan-2-one 4-phosphate <=> 6,7-Dimethyl-8-(D-ribityl)lumazine. 5-Amino-6-(1-D-ribitylamino)uracil + L-3,4-Dihydroxybutan-2-one 4-phosphate <=> 6,7-Dimethyl-8-(D-ribityl)lumazine + 2 H2O + Orthophosphate (R04457, EC 2.5.1.78). Catalysed by 6,7-dimethyl-8-ribityllumazine synthase: ribH (V529_24090).
Step 7: 6,7-Dimethyl-8-(D-ribityl)lumazine <=> Riboflavin. 2 6,7-Dimethyl-8-(D-ribityl)lumazine <=> Riboflavin + 5-Amino-6-(1-D-ribitylamino)uracil (R00066, EC 2.5.1.9). Catalysed by riboflavin synthase: ribE (V529_24110).
Step 8: Riboflavin <=> FMN. ATP + Riboflavin <=> ADP + FMN (R00549, EC 2.7.1.26). Catalysed by riboflavin kinase / FMN adenylyltransferase: ribC (V529_16080).
Step 9: FMN <=> FAD. ATP + FMN <=> Diphosphate + FAD (R00161, EC 2.7.7.2). Catalysed by riboflavin kinase / FMN adenylyltransferase: ribC.

## Menaquinone biosynthesis, chorismate (+ polyprenyl-PP) => menaquinol (module M00116, complete in this genome)
Step 1: Chorismate <=> Isochorismate (R01717, EC 5.4.4.2). Catalysed by isochorismate synthase: dhbC (V529_31640); menaquinone-specific isochorismate synthase: menF (V529_30610).
Step 2: Isochorismate <=> 2-Succinyl-5-enolpyruvyl-6-hydroxy-3-cyclohexene-1-carboxylate. Isochorismate + 2-Oxoglutarate <=> 2-Succinyl-5-enolpyruvyl-6-hydroxy-3-cyclohexene-1-carboxylate + CO2 (R08165, EC 2.2.1.9). Catalysed by 2-succinyl-5-enolpyruvyl-6-hydroxy-3-cyclohexene-1-carboxylate synthase: menD (V529_30600).
Step 3: 2-Succinyl-5-enolpyruvyl-6-hydroxy-3-cyclohexene-1-carboxylate <=> (1R,6R)-6-Hydroxy-2-succinylcyclohexa-2,4-diene-1-carboxylate. 2-Succinyl-5-enolpyruvyl-6-hydroxy-3-cyclohexene-1-carboxylate <=> (1R,6R)-6-Hydroxy-2-succinylcyclohexa-2,4-diene-1-carboxylate + Pyruvate (R08166, EC 4.2.99.20). Catalysed by 2-succinyl-6-hydroxy-2,4-cyclohexadiene-1-carboxylate synthase: ytxM (V529_30590).
Step 4: (1R,6R)-6-Hydroxy-2-succinylcyclohexa-2,4-diene-1-carboxylate <=> 2-Succinylbenzoate. 2-Succinylbenzoate + H2O <=> (1R,6R)-6-Hydroxy-2-succinylcyclohexa-2,4-diene-1-carboxylate (R04031, EC 4.2.1.113). Catalysed by o-succinylbenzoate synthase: menC (V529_30560).
Step 5: 2-Succinylbenzoate <=> 2-Succinylbenzoyl-CoA. ATP + 2-Succinylbenzoate + CoA <=> AMP + Diphosphate + 2-Succinylbenzoyl-CoA (R04030, EC 6.2.1.26). Catalysed by o-succinylbenzoate---CoA ligase: menE (V529_30570).
Step 6: 2-Succinylbenzoyl-CoA <=> 1,4-Dihydroxy-2-naphthoyl-CoA. 2-Succinylbenzoyl-CoA <=> 1,4-Dihydroxy-2-naphthoyl-CoA + H2O (R07263, EC 4.1.3.36). Catalysed by naphthoate synthase: menB (V529_30580).
Step 7: 1,4-Dihydroxy-2-naphthoyl-CoA <=> 1,4-Dihydroxy-2-naphthoate. 1,4-Dihydroxy-2-naphthoyl-CoA + H2O <=> 1,4-Dihydroxy-2-naphthoate + CoA (R07262, EC 3.1.2.28). Catalysed by 1,4-dihydroxy-2-naphthoyl-CoA hydrolase: V529_31330.
Step 8: 1,4-Dihydroxy-2-naphthoate + all-trans-Polyprenyl diphosphate <=> Demethylmenaquinol. all-trans-Polyprenyl diphosphate + 1,4-Dihydroxy-2-naphthoate <=> Demethylmenaquinol + Diphosphate + CO2 (R10757, EC 2.5.1.74). Catalysed by 1,4-dihydroxy-2-naphthoate polyprenyltransferase: menA (V529_38410).
Step 9: Demethylmenaquinol <=> Menaquinol. Demethylmenaquinol + S-Adenosyl-L-methionine <=> Menaquinol + S-Adenosyl-L-homocysteine (R09736, EC 2.1.1.163). Catalysed by demethylmenaquinone methyltransferase / 2-methoxy-6-polyprenyl-1,4-benzoquinol methylase: ubiE (V529_23590).

## C5 isoprenoid biosynthesis, non-mevalonate pathway (module M00096, complete in this genome)
Step 1: D-Glyceraldehyde 3-phosphate + Pyruvate <=> 1-Deoxy-D-xylulose 5-phosphate. Pyruvate + D-Glyceraldehyde 3-phosphate <=> 1-Deoxy-D-xylulose 5-phosphate + CO2 (R05636, EC 2.2.1.7). Catalysed by 1-deoxy-D-xylulose-5-phosphate synthase: dxs (V529_25350).
Step 2: 1-Deoxy-D-xylulose 5-phosphate <=> 2-C-Methyl-D-erythritol 4-phosphate. 2-C-Methyl-D-erythritol 4-phosphate + NADP+ <=> 1-Deoxy-D-xylulose 5-phosphate + NADPH + H+ (R05688, EC 1.1.1.267). Catalysed by 1-deoxy-D-xylulose-5-phosphate reductoisomerase: dxr (V529_15960).
Step 3: 2-C-Methyl-D-erythritol 4-phosphate <=> 4-(Cytidine 5'-diphospho)-2-C-methyl-D-erythritol. 2-C-Methyl-D-erythritol 4-phosphate + CTP <=> 4-(Cytidine 5'-diphospho)-2-C-methyl-D-erythritol + Diphosphate (R05633, EC 2.7.7.60). Catalysed by 2-C-methyl-D-erythritol 4-phosphate cytidylyltransferase: ispD (V529_00920).
Step 4: 4-(Cytidine 5'-diphospho)-2-C-methyl-D-erythritol <=> 2-Phospho-4-(cytidine 5'-diphospho)-2-C-methyl-D-erythritol. 4-(Cytidine 5'-diphospho)-2-C-methyl-D-erythritol + ATP <=> 2-Phospho-4-(cytidine 5'-diphospho)-2-C-methyl-D-erythritol + ADP (R05634, EC 2.7.1.148). Catalysed by 4-diphosphocytidyl-2-C-methyl-D-erythritol kinase: ipk (V529_00470).
Step 5: 2-Phospho-4-(cytidine 5'-diphospho)-2-C-methyl-D-erythritol <=> 2-C-Methyl-D-erythritol 2,4-cyclodiphosphate. 2-Phospho-4-(cytidine 5'-diphospho)-2-C-methyl-D-erythritol <=> 2-C-Methyl-D-erythritol 2,4-cyclodiphosphate + CMP (R05637, EC 4.6.1.12). Catalysed by 2-C-methyl-D-erythritol 2,4-cyclodiphosphate synthase: ispF (V529_00930).
Step 6: 2-C-Methyl-D-erythritol 2,4-cyclodiphosphate <=> 1-Hydroxy-2-methyl-2-butenyl 4-diphosphate. 2-C-Methyl-D-erythritol 2,4-cyclodiphosphate + 2 Reduced ferredoxin <=> 1-Hydroxy-2-methyl-2-butenyl 4-diphosphate + H2O + 2 Oxidized ferredoxin (R08689, EC 1.17.7.1). Catalysed by (E)-4-hydroxy-3-methylbut-2-enyl-diphosphate synthase: ispG (V529_26100). Alternatively: 1-Hydroxy-2-methyl-2-butenyl 4-diphosphate + H2O + Oxidized flavodoxin <=> 2-C-Methyl-D-erythritol 2,4-cyclodiphosphate + Reduced flavodoxin (R10859, EC 1.17.7.3). Catalysed by (E)-4-hydroxy-3-methylbut-2-enyl-diphosphate synthase: ispG.
Step 7: 1-Hydroxy-2-methyl-2-butenyl 4-diphosphate <=> Isopentenyl diphosphate. 1-Hydroxy-2-methyl-2-butenyl 4-diphosphate + 2 Reduced ferredoxin + 2 H+ <=> Isopentenyl diphosphate + 2 Oxidized ferredoxin + H2O (R05884, EC 1.17.7.4). Catalysed by 4-hydroxy-3-methylbut-2-en-1-yl diphosphate reductase: ispH (V529_26190).
Step 8: Isopentenyl diphosphate <=> Dimethylallyl diphosphate (R01123, EC 5.3.3.2). Catalysed by isopentenyl-diphosphate Delta-isomerase: fni (V529_23720).

## Siroheme biosynthesis, glutamyl-tRNA => siroheme (module M00846, complete in this genome)
Step 1: L-Glutamyl-tRNA(Glu) <=> (S)-4-Amino-5-oxopentanoate. L-Glutamyl-tRNA(Glu) + NADPH + H+ <=> (S)-4-Amino-5-oxopentanoate + tRNA(Glu) + NADP+ (R04109, EC 1.2.1.70). Catalysed by glutamyl-tRNA reductase: hemA (V529_28110).
Step 2: (S)-4-Amino-5-oxopentanoate <=> 5-Aminolevulinate. 5-Aminolevulinate <=> (S)-4-Amino-5-oxopentanoate (R02272, EC 5.4.3.8). Catalysed by glutamate-1-semialdehyde 2,1-aminomutase: gsaB (V529_08250), hemL (V529_28060).
Step 3: 5-Aminolevulinate <=> Porphobilinogen. 2 5-Aminolevulinate <=> Porphobilinogen + 2 H2O (R00036, EC 4.2.1.24). Catalysed by porphobilinogen synthase: hemB (V529_28070).
Step 4: Porphobilinogen <=> Hydroxymethylbilane. 4 Porphobilinogen + H2O <=> Hydroxymethylbilane + 4 Ammonia (R00084, EC 2.5.1.61). Catalysed by hydroxymethylbilane synthase: hemC (V529_28090).
Step 5: Hydroxymethylbilane <=> Uroporphyrinogen III. Hydroxymethylbilane <=> Uroporphyrinogen III + H2O (R03165, EC 4.2.1.75). Catalysed by uroporphyrinogen-III synthase: V529_11750, hemD (V529_28080); uroporphyrinogen III methyltransferase / synthase: nasF (V529_03120).
Step 6: Uroporphyrinogen III <=> Precorrin 2. 2 S-Adenosyl-L-methionine + Uroporphyrinogen III <=> 2 S-Adenosyl-L-homocysteine + Precorrin 2 (R03194, EC 2.1.1.107). Catalysed by uroporphyrin-III C-methyltransferase: ylnD (V529_15000); uroporphyrinogen III methyltransferase / synthase: nasF.
Step 7: Precorrin 2 <=> Sirohydrochlorin. Precorrin 2 + NAD+ <=> Sirohydrochlorin + NADH + H+ (R03947, EC 1.3.1.76). Catalysed by precorrin-2 dehydrogenase: ylnF (V529_15020).
Step 8: Sirohydrochlorin <=> Siroheme. Siroheme + 2 H+ <=> Fe2+ + Sirohydrochlorin (R02864, EC 4.99.1.4). Catalysed by sirohydrochlorin ferrochelatase: sirB (V529_15010).

## Shikimate pathway, phosphoenolpyruvate + erythrose-4P => chorismate (module M00022, complete in this genome)
Step 1: Phosphoenolpyruvate + D-Erythrose 4-phosphate <=> 2-Dehydro-3-deoxy-D-arabino-heptonate 7-phosphate. Phosphoenolpyruvate + D-Erythrose 4-phosphate + H2O <=> 2-Dehydro-3-deoxy-D-arabino-heptonate 7-phosphate + Orthophosphate (R01826, EC 2.5.1.54). Catalysed by 3-deoxy-7-phosphoheptulonate synthase / chorismate mutase: aroA (V529_29710).
Step 2: 2-Dehydro-3-deoxy-D-arabino-heptonate 7-phosphate <=> 3-Dehydroquinate. 2-Dehydro-3-deoxy-D-arabino-heptonate 7-phosphate <=> 3-Dehydroquinate + Orthophosphate (R03083, EC 4.2.3.4). Catalysed by 3-dehydroquinate synthase: aroB (V529_23540).
Step 3: 3-Dehydroquinate <=> 3-Dehydroshikimate. 3-Dehydroquinate <=> 3-Dehydroshikimate + H2O (R03084, EC 4.2.1.10). Catalysed by 3-dehydroquinate dehydratase I: aroD (V529_07460).
Step 4: 3-Dehydroshikimate <=> Shikimate. Shikimate + NADP+ <=> 3-Dehydroshikimate + NADPH + H+ (R02413, EC 1.1.1.25). Catalysed by shikimate dehydrogenase: aroE (V529_26710).
Step 5: Shikimate <=> Shikimate 3-phosphate. ATP + Shikimate <=> ADP + Shikimate 3-phosphate (R02412, EC 2.7.1.71). Catalysed by shikimate kinase: aroK (V529_03040).
Step 6: Shikimate 3-phosphate <=> 5-O-(1-Carboxyvinyl)-3-phosphoshikimate. Phosphoenolpyruvate + Shikimate 3-phosphate <=> Orthophosphate + 5-O-(1-Carboxyvinyl)-3-phosphoshikimate (R03460, EC 2.5.1.19). Catalysed by 3-phosphoshikimate 1-carboxyvinyltransferase: aroE3 (V529_23440).
Step 7: 5-O-(1-Carboxyvinyl)-3-phosphoshikimate <=> Chorismate. 5-O-(1-Carboxyvinyl)-3-phosphoshikimate <=> Chorismate + Orthophosphate (R01714, EC 4.2.3.5). Catalysed by chorismate synthase: aroF (V529_23550).

## Threonine biosynthesis, aspartate => homoserine => threonine (module M00018, complete in this genome)
Step 1: L-Aspartate <=> 4-Phospho-L-aspartate. ATP + L-Aspartate <=> ADP + 4-Phospho-L-aspartate (R00480, EC 2.7.2.4). Catalysed by aspartate kinase: yclM (V529_03650), dapG (V529_16170), lysC (V529_28400).
Step 2: 4-Phospho-L-aspartate <=> L-Aspartate 4-semialdehyde. L-Aspartate 4-semialdehyde + Orthophosphate + NADP+ <=> 4-Phospho-L-aspartate + NADPH + H+ (R02291, EC 1.2.1.11). Catalysed by aspartate-semialdehyde dehydrogenase: asd (V529_16160).
Step 3: L-Aspartate 4-semialdehyde <=> L-Homoserine. L-Homoserine + NAD+ <=> L-Aspartate 4-semialdehyde + NADH + H+ (R01773, EC 1.1.1.3). Catalysed by homoserine dehydrogenase: hom (V529_31990). Alternatively: L-Homoserine + NADP+ <=> L-Aspartate 4-semialdehyde + NADPH + H+ (R01775, EC 1.1.1.3). Catalysed by homoserine dehydrogenase: hom.
Step 4: L-Homoserine <=> O-Phospho-L-homoserine. ATP + L-Homoserine <=> ADP + O-Phospho-L-homoserine (R01771, EC 2.7.1.39). Catalysed by homoserine kinase: thrB (V529_31970).
Step 5: O-Phospho-L-homoserine <=> L-Threonine. O-Phospho-L-homoserine + H2O <=> L-Threonine + Orthophosphate (R01466, EC 4.2.3.1). Catalysed by threonine synthase: thrC (V529_31980).

## Bacilysin biosynthesis, prephenate => bacilysin (module M00787, complete in this genome)
Step 1: Prephenate <=> 3-[(4R)-4-Hydroxycyclohexa-1,5-dien-1-yl]-2-oxopropanoate. Prephenate <=> 3-[(4R)-4-Hydroxycyclohexa-1,5-dien-1-yl]-2-oxopropanoate + CO2 (R10934, EC 4.1.1.100). Catalysed by prephenate decarboxylase: bacA (V529_37650).
Step 2: 3-[(4R)-4-Hydroxycyclohexa-1,5-dien-1-yl]-2-oxopropanoate <=> 3-[(1E,4R)-4-Hydroxycyclohex-2-en-1-ylidene]-2-oxopropanoate (R11065, EC 5.3.3.19). Catalysed by 3-[(4R)-4-hydroxycyclohexa-1,5-dien-1-yl]-2-oxopropanoate isomerase: bacB (V529_37640).
Step 3: 3-[(1E,4R)-4-Hydroxycyclohex-2-en-1-ylidene]-2-oxopropanoate => (3E)-3-[(1R,5R,6S)-5-Hydroxy-7-oxabicyclo[4.1.0]heptan-2-ylidene]-2-oxopropanoate. Reaction R11066. No gene is listed for this step.
Step 4: (3E)-3-[(1R,5R,6S)-5-Hydroxy-7-oxabicyclo[4.1.0]heptan-2-ylidene]-2-oxopropanoate <=> 3-[(1R,2S,5R,6S)-5-Hydroxy-7-oxabicyclo[4.1.0]heptan-2-yl]-2-oxopropanoate. (3E)-3-[(1R,5R,6S)-5-Hydroxy-7-oxabicyclo[4.1.0]heptan-2-ylidene]-2-oxopropanoate + NADH + H+ <=> 3-[(1R,2S,5R,6S)-5-Hydroxy-7-oxabicyclo[4.1.0]heptan-2-yl]-2-oxopropanoate + NAD+ (R11067). Catalysed by bacilysin biosynthesis oxidoreductase BacG: ywfH (V529_37590).
Step 5: 3-[(1R,2S,5R,6S)-5-Hydroxy-7-oxabicyclo[4.1.0]heptan-2-yl]-2-oxopropanoate <=> L-Dihydroanticapsin. 3-[(1R,2S,5R,6S)-5-Hydroxy-7-oxabicyclo[4.1.0]heptan-2-yl]-2-oxopropanoate + L-Phenylalanine <=> L-Dihydroanticapsin + Phenylpyruvate (R11068). Catalysed by bacilysin biosynthesis transaminase BacF: ywfG (V529_37600).
Step 6: L-Dihydroanticapsin <=> L-Anticapsin. L-Dihydroanticapsin + NAD+ <=> L-Anticapsin + NADH + H+ (R10917, EC 1.1.1.385). Catalysed by dihydroanticapsin dehydrogenase: bacC (V529_37630).
Step 7: L-Anticapsin <=> Bacilysin. L-Anticapsin + L-Alanine + ATP <=> Bacilysin + Orthophosphate + ADP (R11064, EC 6.3.2.49). Catalysed by L-alanine-L-anticapsin ligase: bacD (V529_37620).

## Pantothenate biosynthesis, valine/L-aspartate => pantothenate (module M00119, complete in this genome)
Step 1: L-Valine <=> 3-Methyl-2-oxobutanoic acid. Reaction R01214 (ybgE, ywaA), as in step 5 of module M00019.
Step 2: 3-Methyl-2-oxobutanoic acid <=> 2-Dehydropantoate. 5,10-Methylenetetrahydrofolate + 3-Methyl-2-oxobutanoic acid + H2O <=> Tetrahydrofolate + 2-Dehydropantoate (R01226, EC 2.1.2.11). Catalysed by 3-methyl-2-oxobutanoate hydroxymethyltransferase: panB (V529_23250).
Step 3: 2-Dehydropantoate <=> (R)-Pantoate. (R)-Pantoate + NADP+ <=> 2-Dehydropantoate + NADPH + H+ (R02472, EC 1.1.1.169). Catalysed by 2-dehydropantoate 2-reductase: ykpB (V529_13750), ylbQ (V529_14520), V529_32630.
Step 4: New starting compound: L-Aspartate <=> beta-Alanine. L-Aspartate <=> beta-Alanine + CO2 (R00489, EC 4.1.1.11). Catalysed by aspartate 1-decarboxylase: panD (V529_23230).
Step 5: (R)-Pantoate + beta-Alanine <=> Pantothenate. ATP + (R)-Pantoate + beta-Alanine <=> AMP + Diphosphate + Pantothenate (R02473, EC 6.3.2.1). Catalysed by pantoate--beta-alanine ligase: panC (V529_23240).

## Leucine biosynthesis, 2-oxoisovalerate => 2-oxoisocaproate (module M00432, complete in this genome)
Step 1: 3-Methyl-2-oxobutanoic acid + Acetyl-CoA <=> alpha-Isopropylmalate. alpha-Isopropylmalate + CoA <=> Acetyl-CoA + 3-Methyl-2-oxobutanoic acid + H2O (R01213, EC 2.3.3.13). Catalysed by 2-isopropylmalate synthase: leuA (V529_28220).
Step 2: alpha-Isopropylmalate <=> (2R,3S)-3-Isopropylmalate. alpha-Isopropylmalate <=> 2-Isopropylmaleate + H2O (R03968, EC 4.2.1.33). Catalysed by 3-isopropylmalate/(R)-2-methylmalate dehydratase large subunit: leuC (V529_28200); 3-isopropylmalate/(R)-2-methylmalate dehydratase small subunit: leuD (V529_28190). Then: (2R,3S)-3-Isopropylmalate <=> 2-Isopropylmaleate + H2O (R04001, EC 4.2.1.33). Catalysed by 3-isopropylmalate/(R)-2-methylmalate dehydratase large subunit: leuC; 3-isopropylmalate/(R)-2-methylmalate dehydratase small subunit: leuD.
Step 3: (2R,3S)-3-Isopropylmalate => 4-Methyl-2-oxopentanoate. (2R,3S)-3-Isopropylmalate + NAD+ <=> (2S)-2-Isopropyl-3-oxosuccinate + NADH + H+ (R04426, EC 1.1.1.85). Catalysed by 3-isopropylmalate dehydrogenase: leuB (V529_28210). Then: 4-Methyl-2-oxopentanoate + CO2 <=> (2S)-2-Isopropyl-3-oxosuccinate (R01652). Non-enzymatic.

## dTDP-L-Rha biosynthesis, Glc-1P => dTDP-L-Rha (module M00793, complete in this genome)
Step 1: D-Glucose 1-phosphate <=> dTDP-glucose. dTTP + D-Glucose 1-phosphate <=> Diphosphate + dTDP-glucose (R02328, EC 2.7.7.24). Catalysed by glucose-1-phosphate thymidylyltransferase: spsI (V529_37810).
Step 2: dTDP-glucose <=> dTDP-4-oxo-6-deoxy-D-glucose. dTDP-glucose <=> dTDP-4-oxo-6-deoxy-D-glucose + H2O (R06513, EC 4.2.1.46). Catalysed by dTDP-glucose 4,6-dehydratase: spsJ (V529_37800).
Step 3: dTDP-4-oxo-6-deoxy-D-glucose <=> dTDP-4-dehydro-beta-L-rhamnose (R06514, EC 5.1.3.13). Catalysed by dTDP-4-dehydrorhamnose 3,5-epimerase: spsL (V529_37780).
Step 4: dTDP-4-dehydro-beta-L-rhamnose <=> dTDP-L-rhamnose. dTDP-L-rhamnose + NADP+ <=> dTDP-4-dehydro-beta-L-rhamnose + NADPH + H+ (R02777, EC 1.1.1.133). Catalysed by dTDP-4-dehydrorhamnose reductase: spsK (V529_37790).

## C10-C20 isoprenoid biosynthesis, bacteria (module M00364, complete in this genome)
Step 1: Dimethylallyl diphosphate + Isopentenyl diphosphate <=> Geranyl diphosphate. Dimethylallyl diphosphate + Isopentenyl diphosphate <=> Diphosphate + Geranyl diphosphate (R01658, EC 2.5.1.1). Catalysed by geranylgeranyl diphosphate synthase, type II: yqiD (V529_25360).
Step 2: Geranyl diphosphate + Isopentenyl diphosphate <=> trans,trans-Farnesyl diphosphate. Geranyl diphosphate + Isopentenyl diphosphate <=> Diphosphate + trans,trans-Farnesyl diphosphate (R02003, EC 2.5.1.10). Catalysed by geranylgeranyl diphosphate synthase, type II: yqiD.
Step 3: trans,trans-Farnesyl diphosphate + Isopentenyl diphosphate <=> Geranylgeranyl diphosphate. trans,trans-Farnesyl diphosphate + Isopentenyl diphosphate <=> Diphosphate + Geranylgeranyl diphosphate (R02061, EC 2.5.1.29). Catalysed by geranylgeranyl diphosphate synthase, type II: yqiD.

## Cysteine biosynthesis, serine => cysteine (module M00021, complete in this genome)
Step 1: L-Serine <=> O-Acetyl-L-serine. L-Serine + Acetyl-CoA <=> O-Acetyl-L-serine + CoA (R00586, EC 2.3.1.30). Catalysed by serine O-acetyltransferase: cysE (V529_00960).
Step 2: O-Acetyl-L-serine + Hydrogen sulfide <=> L-Cysteine. O-Acetyl-L-serine + Hydrogen sulfide <=> L-Cysteine + Acetate (R00897, EC 2.5.1.47). Catalysed by cysteine synthase: cysK (V529_00750), ytkP (V529_29910).

## Heme biosynthesis, plants and bacteria, glutamate => heme (module M00121, partly present)
Step 1: L-Glutamate <=> L-Glutamyl-tRNA(Glu). Reaction R05578. No gene is listed for this step.
Step 2: L-Glutamyl-tRNA(Glu) <=> (S)-4-Amino-5-oxopentanoate. Reaction R04109 (hemA), as in step 1 of module M00846.
Step 3: (S)-4-Amino-5-oxopentanoate <=> 5-Aminolevulinate. Reaction R02272 (gsaB, hemL), as in step 2 of module M00846.
Step 4: 5-Aminolevulinate <=> Porphobilinogen. Reaction R00036 (hemB), as in step 3 of module M00846.
Step 5: Porphobilinogen <=> Hydroxymethylbilane. Reaction R00084 (hemC), as in step 4 of module M00846.
Step 6: Hydroxymethylbilane <=> Uroporphyrinogen III. Reaction R03165 (V529_11750, hemD, nasF), as in step 5 of module M00846.
Step 7: Uroporphyrinogen III <=> Coproporphyrinogen III. Uroporphyrinogen III <=> Coproporphyrinogen III + 4 CO2 (R03197, EC 4.1.1.37). Catalysed by uroporphyrinogen decarboxylase: hemE (V529_09760).
Step 8: Coproporphyrinogen III <=> Protoporphyrinogen IX. Coproporphyrinogen III + 2 S-Adenosyl-L-methionine <=> Protoporphyrinogen IX + 2 CO2 + 2 L-Methionine + 2 5'-Deoxyadenosine (R06895, EC 1.3.98.3). Catalysed by oxygen-independent coproporphyrinogen III oxidase: hemZ (V529_09440), hemN (V529_26540).
Step 9: Protoporphyrinogen IX <=> Protoporphyrin. Protoporphyrinogen IX + 3 Oxygen <=> Protoporphyrin + 3 Hydrogen peroxide (R03222, EC 1.3.3.4). Catalysed by protoporphyrinogen/coproporphyrinogen III oxidase: hemY (V529_09780).
Step 10: Protoporphyrin <=> Heme. Protoporphyrin + Fe2+ <=> Heme + 2 H+ (R00310, EC 4.98.1.1). Catalysed by protoporphyrin/coproporphyrin ferrochelatase: hemH (V529_09770).

## Lysine biosynthesis, DAP aminotransferase pathway, aspartate => lysine (module M00527, partly present)
Step 1: L-Aspartate <=> 4-Phospho-L-aspartate. Reaction R00480 (yclM, dapG, lysC), as in step 1 of module M00018.
